One subsystem of Path2Models BMID000000140499, a genome-scale metabolic model of Bacillus cereus (strain AH820): 47 reactions and 5811 genes (part 4 of 10).
The model assigns no subsystems; reactions are grouped by the KEGG pathway of their KEGG reaction, so a group may be only a fragment of its pathway. Arrows are two-way because the pipeline did not curate directions.

(continued) or MetaCyc_GHSL_1385_MONOMER_1876 or MetaCyc_GHSL_1385_MONOMER_1877 or MetaCyc_GHSL_1385_MONOMER_1878 or MetaCyc_GHSL_1385_MONOMER_1879 or MetaCyc_GHSL_1385_MONOMER_1880 or MetaCyc_GHSL_1385_MONOMER_1881 or MetaCyc_GHSL_1385_MONOMER_1882 or MetaCyc_GHSL_1385_MONOMER_1883 or MetaCyc_GHSL_1385_MONOMER_1884 or MetaCyc_GHSL_1385_MONOMER_1885 or MetaCyc_GHSL_1385_MONOMER_1886 or MetaCyc_GHSL_1385_MONOMER_1887 or MetaCyc_GHSL_1385_MONOMER_1888 or MetaCyc_GHSL_1385_MONOMER_1889 or MetaCyc_GHSL_1385_MONOMER_1890 or MetaCyc_GHSL_1385_MONOMER_1891 or MetaCyc_GHSL_1385_MONOMER_1892 or MetaCyc_GHSL_1385_MONOMER_1893 or MetaCyc_GHSL_1385_MONOMER_1894 or MetaCyc_GHSL_1385_MONOMER_1895 or MetaCyc_GHSL_1385_MONOMER_1896 or MetaCyc_GHSL_1385_MONOMER_1897 or MetaCyc_GHSL_1385_MONOMER_1898 or MetaCyc_GHSL_1385_MONOMER_1899 or MetaCyc_GHSL_1385_MONOMER_1900 or MetaCyc_GHSL_1385_MONOMER_1901 or MetaCyc_GHSL_1385_MONOMER_1902 or MetaCyc_GHSL_1385_MONOMER_1903 or MetaCyc_GHSL_1385_MONOMER_1904 or MetaCyc_GHSL_1385_MONOMER_1905 or MetaCyc_GHSL_1385_MONOMER_1906 or MetaCyc_GHSL_1385_MONOMER_1907 or MetaCyc_GHSL_1385_MONOMER_1908 or MetaCyc_GHSL_1385_MONOMER_1909 or MetaCyc_GHSL_1385_MONOMER_1910 or MetaCyc_GHSL_1385_MONOMER_1911 or MetaCyc_GHSL_1385_MONOMER_1912 or MetaCyc_GHSL_1385_MONOMER_1913 or MetaCyc_GHSL_1385_MONOMER_1914 or MetaCyc_GHSL_1385_MONOMER_1915 or MetaCyc_GHSL_1385_MONOMER_1916 or MetaCyc_GHSL_1385_MONOMER_1917 or MetaCyc_GHSL_1385_MONOMER_1918 or MetaCyc_GHSL_1385_MONOMER_1919 or MetaCyc_GHSL_1385_MONOMER_1920 or MetaCyc_GHSL_1385_MONOMER_1921 or MetaCyc_GHSL_1385_MONOMER_1922 or MetaCyc_GHSL_1385_MONOMER_1923 or MetaCyc_GHSL_1385_MONOMER_1924 or MetaCyc_GHSL_1385_MONOMER_1925 or MetaCyc_GHSL_1385_MONOMER_1926 or MetaCyc_GHSL_1385_MONOMER_1927 or MetaCyc_GHSL_1385_MONOMER_1928 or MetaCyc_GHSL_1385_MONOMER_1929 or MetaCyc_GHSL_1385_MONOMER_1930 or MetaCyc_GHSL_1385_MONOMER_1931 or MetaCyc_GHSL_1385_MONOMER_1932 or MetaCyc_GHSL_1385_MONOMER_1933 or MetaCyc_GHSL_1385_MONOMER_1934 or MetaCyc_GHSL_1385_MONOMER_1935 or MetaCyc_GHSL_1385_MONOMER_1936 or MetaCyc_GHSL_1385_MONOMER_1937 or MetaCyc_GHSL_1385_MONOMER_1938 or MetaCyc_GHSL_1385_MONOMER_1939 or MetaCyc_GHSL_1385_MONOMER_1940 or MetaCyc_GHSL_1385_MONOMER_1941 or MetaCyc_GHSL_1385_MONOMER_1942 or MetaCyc_GHSL_1385_MONOMER_1943 or MetaCyc_GHSL_1385_MONOMER_1944 or MetaCyc_GHSL_1385_MONOMER_1945 or MetaCyc_GHSL_1385_MONOMER_1946 or MetaCyc_GHSL_1385_MONOMER_1947 or MetaCyc_GHSL_1385_MONOMER_1948 or MetaCyc_GHSL_1385_MONOMER_1949 or MetaCyc_GHSL_1385_MONOMER_1950 or MetaCyc_GHSL_1385_MONOMER_1951 or MetaCyc_GHSL_1385_MONOMER_1952 or MetaCyc_GHSL_1385_MONOMER_1953 or MetaCyc_GHSL_1385_MONOMER_1954 or MetaCyc_GHSL_1385_MONOMER_1955 or MetaCyc_GHSL_1385_MONOMER_1956 or MetaCyc_GHSL_1385_MONOMER_1957 or MetaCyc_GHSL_1385_MONOMER_1958 or MetaCyc_GHSL_1385_MONOMER_1959 or MetaCyc_GHSL_1385_MONOMER_1960 or MetaCyc_GHSL_1385_MONOMER_1961 or MetaCyc_GHSL_1385_MONOMER_1962 or MetaCyc_GHSL_1385_MONOMER_1963 or MetaCyc_GHSL_1385_MONOMER_1964 or MetaCyc_GHSL_1385_MONOMER_1965 or MetaCyc_GHSL_1385_MONOMER_1966 or MetaCyc_GHSL_1385_MONOMER_1967 or MetaCyc_GHSL_1385_MONOMER_1968 or MetaCyc_GHSL_1385_MONOMER_1969 or MetaCyc_GHSL_1385_MONOMER_1970 or MetaCyc_GHSL_1385_MONOMER_1971 or MetaCyc_GHSL_1385_MONOMER_1972 or MetaCyc_GHSL_1385_MONOMER_1973 or MetaCyc_GHSL_1385_MONOMER_1974 or MetaCyc_GHSL_1385_MONOMER_1975 or MetaCyc_GHSL_1385_MONOMER_1976 or MetaCyc_GHSL_1385_MONOMER_1977 or MetaCyc_GHSL_1385_MONOMER_1978 or MetaCyc_GHSL_1385_MONOMER_1979 or MetaCyc_GHSL_1385_MONOMER_1980 or MetaCyc_GHSL_1385_MONOMER_1981 or MetaCyc_GHSL_1385_MONOMER_1982 or MetaCyc_GHSL_1385_MONOMER_1983 or MetaCyc_GHSL_1385_MONOMER_1984 or MetaCyc_GHSL_1385_MONOMER_1985 or MetaCyc_GHSL_1385_MONOMER_1986 or MetaCyc_GHSL_1385_MONOMER_1987 or MetaCyc_GHSL_1385_MONOMER_1988 or MetaCyc_GHSL_1385_MONOMER_1989 or MetaCyc_GHSL_1385_MONOMER_1990 or MetaCyc_GHSL_1385_MONOMER_1991 or MetaCyc_GHSL_1385_MONOMER_1992 or MetaCyc_GHSL_1385_MONOMER_1993 or MetaCyc_GHSL_1385_MONOMER_1994 or MetaCyc_GHSL_1385_MONOMER_1995 or MetaCyc_GHSL_1385_MONOMER_1996 or MetaCyc_GHSL_1385_MONOMER_1997 or MetaCyc_GHSL_1385_MONOMER_1998 or MetaCyc_GHSL_1385_MONOMER_1999 or MetaCyc_GHSL_1385_MONOMER_2000 or MetaCyc_GHSL_1385_MONOMER_2001 or MetaCyc_GHSL_1385_MONOMER_2002 or MetaCyc_GHSL_1385_MONOMER_2003 or MetaCyc_GHSL_1385_MONOMER_2004 or MetaCyc_GHSL_1385_MONOMER_2005 or MetaCyc_GHSL_1385_MONOMER_2006 or MetaCyc_GHSL_1385_MONOMER_2007 or MetaCyc_GHSL_1385_MONOMER_2008 or MetaCyc_GHSL_1385_MONOMER_2009 or MetaCyc_GHSL_1385_MONOMER_2010 or MetaCyc_GHSL_1385_MONOMER_2011 or MetaCyc_GHSL_1385_MONOMER_2012 or MetaCyc_GHSL_1385_MONOMER_2013 or MetaCyc_GHSL_1385_MONOMER_2014 or MetaCyc_GHSL_1385_MONOMER_2015 or MetaCyc_GHSL_1385_MONOMER_2016 or MetaCyc_GHSL_1385_MONOMER_2017 or MetaCyc_GHSL_1385_MONOMER_2018 or MetaCyc_GHSL_1385_MONOMER_2019 or MetaCyc_GHSL_1385_MONOMER_2020 or MetaCyc_GHSL_1385_MONOMER_2021 or MetaCyc_GHSL_1385_MONOMER_2022 or MetaCyc_GHSL_1385_MONOMER_2023 or MetaCyc_GHSL_1385_MONOMER_2024 or MetaCyc_GHSL_1385_MONOMER_2025 or MetaCyc_GHSL_1385_MONOMER_2026 or MetaCyc_GHSL_1385_MONOMER_2027 or MetaCyc_GHSL_1385_MONOMER_2028 or MetaCyc_GHSL_1385_MONOMER_2029 or MetaCyc_GHSL_1385_MONOMER_2030 or MetaCyc_GHSL_1385_MONOMER_2031 or MetaCyc_GHSL_1385_MONOMER_2032 or MetaCyc_GHSL_1385_MONOMER_2033 or MetaCyc_GHSL_1385_MONOMER_2034 or MetaCyc_GHSL_1385_MONOMER_2035 or MetaCyc_GHSL_1385_MONOMER_2036 or MetaCyc_GHSL_1385_MONOMER_2037 or MetaCyc_GHSL_1385_MONOMER_2038 or MetaCyc_GHSL_1385_MONOMER_2039 or MetaCyc_GHSL_1385_MONOMER_2040 or MetaCyc_GHSL_1385_MONOMER_2041 or MetaCyc_GHSL_1385_MONOMER_2042 or MetaCyc_GHSL_1385_MONOMER_2043 or MetaCyc_GHSL_1385_MONOMER_2044 or MetaCyc_GHSL_1385_MONOMER_2045 or MetaCyc_GHSL_1385_MONOMER_2046 or MetaCyc_GHSL_1385_MONOMER_2047 or MetaCyc_GHSL_1385_MONOMER_2048 or MetaCyc_GHSL_1385_MONOMER_2049 or MetaCyc_GHSL_1385_MONOMER_2050 or MetaCyc_GHSL_1385_MONOMER_2051 or MetaCyc_GHSL_1385_MONOMER_2052 or MetaCyc_GHSL_1385_MONOMER_2053 or MetaCyc_GHSL_1385_MONOMER_2054 or MetaCyc_GHSL_1385_MONOMER_2055 or MetaCyc_GHSL_1385_MONOMER_2056 or MetaCyc_GHSL_1385_MONOMER_2057 or MetaCyc_GHSL_1385_MONOMER_2058 or MetaCyc_GHSL_1385_MONOMER_2059 or MetaCyc_GHSL_1385_MONOMER_2060 or MetaCyc_GHSL_1385_MONOMER_2061 or MetaCyc_GHSL_1385_MONOMER_2062 or MetaCyc_GHSL_1385_MONOMER_2063 or MetaCyc_GHSL_1385_MONOMER_2064 or MetaCyc_GHSL_1385_MONOMER_2065 or MetaCyc_GHSL_1385_MONOMER_2066 or MetaCyc_GHSL_1385_MONOMER_2067 or MetaCyc_GHSL_1385_MONOMER_2068 or MetaCyc_GHSL_1385_MONOMER_2069 or MetaCyc_GHSL_1385_MONOMER_2070 or MetaCyc_GHSL_1385_MONOMER_2071 or MetaCyc_GHSL_1385_MONOMER_2072 or MetaCyc_GHSL_1385_MONOMER_2073 or MetaCyc_GHSL_1385_MONOMER_2074 or MetaCyc_GHSL_1385_MONOMER_2075 or MetaCyc_GHSL_1385_MONOMER_2076 or MetaCyc_GHSL_1385_MONOMER_2077 or MetaCyc_GHSL_1385_MONOMER_2078 or MetaCyc_GHSL_1385_MONOMER_2079 or MetaCyc_GHSL_1385_MONOMER_2080 or MetaCyc_GHSL_1385_MONOMER_2081 or MetaCyc_GHSL_1385_MONOMER_2082 or MetaCyc_GHSL_1385_MONOMER_2083 or MetaCyc_GHSL_1385_MONOMER_2084 or MetaCyc_GHSL_1385_MONOMER_2085 or MetaCyc_GHSL_1385_MONOMER_2086 or MetaCyc_GHSL_1385_MONOMER_2087 or MetaCyc_GHSL_1385_MONOMER_2088 or MetaCyc_GHSL_1385_MONOMER_2089 or MetaCyc_GHSL_1385_MONOMER_2090 or MetaCyc_GHSL_1385_MONOMER_2091 or MetaCyc_GHSL_1385_MONOMER_2092 or MetaCyc_GHSL_1385_MONOMER_2093 or MetaCyc_GHSL_1385_MONOMER_2094 or MetaCyc_GHSL_1385_MONOMER_2095 or MetaCyc_GHSL_1385_MONOMER_2096 or MetaCyc_GHSL_1385_MONOMER_2097 or MetaCyc_GHSL_1385_MONOMER_2098 or MetaCyc_GHSL_1385_MONOMER_2099 or MetaCyc_GHSL_1385_MONOMER_2100 or MetaCyc_GHSL_1385_MONOMER_2101 or MetaCyc_GHSL_1385_MONOMER_2102 or MetaCyc_GHSL_1385_MONOMER_2103 or MetaCyc_GHSL_1385_MONOMER_2104 or MetaCyc_GHSL_1385_MONOMER_2105 or MetaCyc_GHSL_1385_MONOMER_2106 or MetaCyc_GHSL_1385_MONOMER_2107 or MetaCyc_GHSL_1385_MONOMER_2108 or MetaCyc_GHSL_1385_MONOMER_2109 or MetaCyc_GHSL_1385_MONOMER_2110 or MetaCyc_GHSL_1385_MONOMER_2111 or MetaCyc_GHSL_1385_MONOMER_2112 or MetaCyc_GHSL_1385_MONOMER_2113 or MetaCyc_GHSL_1385_MONOMER_2114 or MetaCyc_GHSL_1385_MONOMER_2115 or MetaCyc_GHSL_1385_MONOMER_2116 or MetaCyc_GHSL_1385_MONOMER_2117 or MetaCyc_GHSL_1385_MONOMER_2118 or MetaCyc_GHSL_1385_MONOMER_2119 or MetaCyc_GHSL_1385_MONOMER_2120 or MetaCyc_GHSL_1385_MONOMER_2121 or MetaCyc_GHSL_1385_MONOMER_2122 or MetaCyc_GHSL_1385_MONOMER_2123 or MetaCyc_GHSL_1385_MONOMER_2124 or MetaCyc_GHSL_1385_MONOMER_2125 or MetaCyc_GHSL_1385_MONOMER_2126 or MetaCyc_GHSL_1385_MONOMER_2127 or MetaCyc_GHSL_1385_MONOMER_2128 or MetaCyc_GHSL_1385_MONOMER_2129 or MetaCyc_GHSL_1385_MONOMER_2130 or MetaCyc_GHSL_1385_MONOMER_2131 or MetaCyc_GHSL_1385_MONOMER_2132 or MetaCyc_GHSL_1385_MONOMER_2133 or MetaCyc_GHSL_1385_MONOMER_2134 or MetaCyc_GHSL_1385_MONOMER_2135 or MetaCyc_GHSL_1385_MONOMER_2136 or MetaCyc_GHSL_1385_MONOMER_2137 or MetaCyc_GHSL_1385_MONOMER_2138 or MetaCyc_GHSL_1385_MONOMER_2139 or MetaCyc_GHSL_1385_MONOMER_2140 or MetaCyc_GHSL_1385_MONOMER_2141 or MetaCyc_GHSL_1385_MONOMER_2142 or MetaCyc_GHSL_1385_MONOMER_2143 or MetaCyc_GHSL_1385_MONOMER_2144 or MetaCyc_GHSL_1385_MONOMER_2145 or MetaCyc_GHSL_1385_MONOMER_2146 or MetaCyc_GHSL_1385_MONOMER_2147 or MetaCyc_GHSL_1385_MONOMER_2148 or MetaCyc_GHSL_1385_MONOMER_2149 or MetaCyc_GHSL_1385_MONOMER_2150 or MetaCyc_GHSL_1385_MONOMER_2151 or MetaCyc_GHSL_1385_MONOMER_2152 or MetaCyc_GHSL_1385_MONOMER_2153 or MetaCyc_GHSL_1385_MONOMER_2154 or MetaCyc_GHSL_1385_MONOMER_2155 or MetaCyc_GHSL_1385_MONOMER_2156 or MetaCyc_GHSL_1385_MONOMER_2157 or MetaCyc_GHSL_1385_MONOMER_2158 or MetaCyc_GHSL_1385_MONOMER_2159 or MetaCyc_GHSL_1385_MONOMER_2160 or MetaCyc_GHSL_1385_MONOMER_2161 or MetaCyc_GHSL_1385_MONOMER_2162 or MetaCyc_GHSL_1385_MONOMER_2163 or MetaCyc_GHSL_1385_MONOMER_2164 or MetaCyc_GHSL_1385_MONOMER_2165 or MetaCyc_GHSL_1385_MONOMER_2166 or MetaCyc_GHSL_1385_MONOMER_2167 or MetaCyc_GHSL_1385_MONOMER_2168 or MetaCyc_GHSL_1385_MONOMER_2169 or MetaCyc_GHSL_1385_MONOMER_2170 or MetaCyc_GHSL_1385_MONOMER_2171 or MetaCyc_GHSL_1385_MONOMER_2172 or MetaCyc_GHSL_1385_MONOMER_2173 or MetaCyc_GHSL_1385_MONOMER_2174 or MetaCyc_GHSL_1385_MONOMER_2175 or MetaCyc_GHSL_1385_MONOMER_2176 or MetaCyc_GHSL_1385_MONOMER_2177 or MetaCyc_GHSL_1385_MONOMER_2178 or MetaCyc_GHSL_1385_MONOMER_2179 or MetaCyc_GHSL_1385_MONOMER_2180 or MetaCyc_GHSL_1385_MONOMER_2181 or MetaCyc_GHSL_1385_MONOMER_2182 or MetaCyc_GHSL_1385_MONOMER_2183 or MetaCyc_GHSL_1385_MONOMER_2184 or MetaCyc_GHSL_1385_MONOMER_2185 or MetaCyc_GHSL_1385_MONOMER_2186 or MetaCyc_GHSL_1385_MONOMER_2187 or MetaCyc_GHSL_1385_MONOMER_2188 or MetaCyc_GHSL_1385_MONOMER_2189 or MetaCyc_GHSL_1385_MONOMER_2190 or MetaCyc_GHSL_1385_MONOMER_2191 or MetaCyc_GHSL_1385_MONOMER_2192 or MetaCyc_GHSL_1385_MONOMER_2193 or MetaCyc_GHSL_1385_MONOMER_2194 or MetaCyc_GHSL_1385_MONOMER_2195 or MetaCyc_GHSL_1385_MONOMER_2196 or MetaCyc_GHSL_1385_MONOMER_2197 or MetaCyc_GHSL_1385_MONOMER_2198 or MetaCyc_GHSL_1385_MONOMER_2199 or MetaCyc_GHSL_1385_MONOMER_2200 or MetaCyc_GHSL_1385_MONOMER_2201 or MetaCyc_GHSL_1385_MONOMER_2202 or MetaCyc_GHSL_1385_MONOMER_2203 or MetaCyc_GHSL_1385_MONOMER_2204 or MetaCyc_GHSL_1385_MONOMER_2205 or MetaCyc_GHSL_1385_MONOMER_2206 or MetaCyc_GHSL_1385_MONOMER_2207 or MetaCyc_GHSL_1385_MONOMER_2208 or MetaCyc_GHSL_1385_MONOMER_2209 or MetaCyc_GHSL_1385_MONOMER_2210 or MetaCyc_GHSL_1385_MONOMER_2211 or MetaCyc_GHSL_1385_MONOMER_2212 or MetaCyc_GHSL_1385_MONOMER_2213 or MetaCyc_GHSL_1385_MONOMER_2214 or MetaCyc_GHSL_1385_MONOMER_2215 or MetaCyc_GHSL_1385_MONOMER_2216 or MetaCyc_GHSL_1385_MONOMER_2217 or MetaCyc_GHSL_1385_MONOMER_2218 or MetaCyc_GHSL_1385_MONOMER_2219 or MetaCyc_GHSL_1385_MONOMER_2220 or MetaCyc_GHSL_1385_MONOMER_2221 or MetaCyc_GHSL_1385_MONOMER_2222 or MetaCyc_GHSL_1385_MONOMER_2223 or MetaCyc_GHSL_1385_MONOMER_2224 or MetaCyc_GHSL_1385_MONOMER_2225 or MetaCyc_GHSL_1385_MONOMER_2226 or MetaCyc_GHSL_1385_MONOMER_2227 or MetaCyc_GHSL_1385_MONOMER_2228 or MetaCyc_GHSL_1385_MONOMER_2229 or MetaCyc_GHSL_1385_MONOMER_2230 or MetaCyc_GHSL_1385_MONOMER_2231 or MetaCyc_GHSL_1385_MONOMER_2232 or MetaCyc_GHSL_1385_MONOMER_2233 or MetaCyc_GHSL_1385_MONOMER_2234 or MetaCyc_GHSL_1385_MONOMER_2235 or MetaCyc_GHSL_1385_MONOMER_2236 or MetaCyc_GHSL_1385_MONOMER_2237 or MetaCyc_GHSL_1385_MONOMER_2238 or MetaCyc_GHSL_1385_MONOMER_2239 or MetaCyc_GHSL_1385_MONOMER_2240 or MetaCyc_GHSL_1385_MONOMER_2241 or MetaCyc_GHSL_1385_MONOMER_2242 or MetaCyc_GHSL_1385_MONOMER_2243 or MetaCyc_GHSL_1385_MONOMER_2244 or MetaCyc_GHSL_1385_MONOMER_2245 or MetaCyc_GHSL_1385_MONOMER_2246 or MetaCyc_GHSL_1385_MONOMER_2247 or MetaCyc_GHSL_1385_MONOMER_2248 or MetaCyc_GHSL_1385_MONOMER_2249 or MetaCyc_GHSL_1385_MONOMER_2250 or MetaCyc_GHSL_1385_MONOMER_2251 or MetaCyc_GHSL_1385_MONOMER_2252 or MetaCyc_GHSL_1385_MONOMER_2253 or MetaCyc_GHSL_1385_MONOMER_2254 or MetaCyc_GHSL_1385_MONOMER_2255 or MetaCyc_GHSL_1385_MONOMER_2256 or MetaCyc_GHSL_1385_MONOMER_2257 or MetaCyc_GHSL_1385_MONOMER_2258 or MetaCyc_GHSL_1385_MONOMER_2259 or MetaCyc_GHSL_1385_MONOMER_2260 or MetaCyc_GHSL_1385_MONOMER_2261 or MetaCyc_GHSL_1385_MONOMER_2262 or MetaCyc_GHSL_1385_MONOMER_2263 or MetaCyc_GHSL_1385_MONOMER_2264 or MetaCyc_GHSL_1385_MONOMER_2265 or MetaCyc_GHSL_1385_MONOMER_2266 or MetaCyc_GHSL_1385_MONOMER_2267 or MetaCyc_GHSL_1385_MONOMER_2268 or MetaCyc_GHSL_1385_MONOMER_2269 or MetaCyc_GHSL_1385_MONOMER_2270 or MetaCyc_GHSL_1385_MONOMER_2271 or MetaCyc_GHSL_1385_MONOMER_2272 or MetaCyc_GHSL_1385_MONOMER_2273 or MetaCyc_GHSL_1385_MONOMER_2274 or MetaCyc_GHSL_1385_MONOMER_2275 or MetaCyc_GHSL_1385_MONOMER_2276 or MetaCyc_GHSL_1385_MONOMER_2277 or MetaCyc_GHSL_1385_MONOMER_2278 or MetaCyc_GHSL_1385_MONOMER_2279 or MetaCyc_GHSL_1385_MONOMER_2280 or MetaCyc_GHSL_1385_MONOMER_2281 or MetaCyc_GHSL_1385_MONOMER_2282 or MetaCyc_GHSL_1385_MONOMER_2283 or MetaCyc_GHSL_1385_MONOMER_2284 or MetaCyc_GHSL_1385_MONOMER_2285 or MetaCyc_GHSL_1385_MONOMER_2286 or MetaCyc_GHSL_1385_MONOMER_2287 or MetaCyc_GHSL_1385_MONOMER_2288 or MetaCyc_GHSL_1385_MONOMER_2289 or MetaCyc_GHSL_1385_MONOMER_2290 or MetaCyc_GHSL_1385_MONOMER_2291 or MetaCyc_GHSL_1385_MONOMER_2292 or MetaCyc_GHSL_1385_MONOMER_2293 or MetaCyc_GHSL_1385_MONOMER_2294 or MetaCyc_GHSL_1385_MONOMER_2295 or MetaCyc_GHSL_1385_MONOMER_2296 or MetaCyc_GHSL_1385_MONOMER_2297 or MetaCyc_GHSL_1385_MONOMER_2298 or MetaCyc_GHSL_1385_MONOMER_2299 or MetaCyc_GHSL_1385_MONOMER_2300 or MetaCyc_GHSL_1385_MONOMER_2301 or MetaCyc_GHSL_1385_MONOMER_2302 or MetaCyc_GHSL_1385_MONOMER_2303 or MetaCyc_GHSL_1385_MONOMER_2304 or MetaCyc_GHSL_1385_MONOMER_2305 or MetaCyc_GHSL_1385_MONOMER_2306 or MetaCyc_GHSL_1385_MONOMER_2307 or MetaCyc_GHSL_1385_MONOMER_2308 or MetaCyc_GHSL_1385_MONOMER_2309 or MetaCyc_GHSL_1385_MONOMER_2310 or MetaCyc_GHSL_1385_MONOMER_2311 or MetaCyc_GHSL_1385_MONOMER_2312 or MetaCyc_GHSL_1385_MONOMER_2313 or MetaCyc_GHSL_1385_MONOMER_2314 or MetaCyc_GHSL_1385_MONOMER_2315 or MetaCyc_GHSL_1385_MONOMER_2316 or MetaCyc_GHSL_1385_MONOMER_2317 or MetaCyc_GHSL_1385_MONOMER_2318 or MetaCyc_GHSL_1385_MONOMER_2319 or MetaCyc_GHSL_1385_MONOMER_2320 or MetaCyc_GHSL_1385_MONOMER_2321 or MetaCyc_GHSL_1385_MONOMER_2322 or MetaCyc_GHSL_1385_MONOMER_2323 or MetaCyc_GHSL_1385_MONOMER_2324 or MetaCyc_GHSL_1385_MONOMER_2325 or MetaCyc_GHSL_1385_MONOMER_2326 or MetaCyc_GHSL_1385_MONOMER_2327 or MetaCyc_GHSL_1385_MONOMER_2328 or MetaCyc_GHSL_1385_MONOMER_2329 or MetaCyc_GHSL_1385_MONOMER_2330 or MetaCyc_GHSL_1385_MONOMER_2331 or MetaCyc_GHSL_1385_MONOMER_2332 or MetaCyc_GHSL_1385_MONOMER_2333 or MetaCyc_GHSL_1385_MONOMER_2334 or MetaCyc_GHSL_1385_MONOMER_2335 or MetaCyc_GHSL_1385_MONOMER_2336 or MetaCyc_GHSL_1385_MONOMER_2337 or MetaCyc_GHSL_1385_MONOMER_2338 or MetaCyc_GHSL_1385_MONOMER_2339 or MetaCyc_GHSL_1385_MONOMER_2340 or MetaCyc_GHSL_1385_MONOMER_2341 or MetaCyc_GHSL_1385_MONOMER_2342 or MetaCyc_GHSL_1385_MONOMER_2343 or MetaCyc_GHSL_1385_MONOMER_2344 or MetaCyc_GHSL_1385_MONOMER_2345 or MetaCyc_GHSL_1385_MONOMER_2346 or MetaCyc_GHSL_1385_MONOMER_2347 or MetaCyc_GHSL_1385_MONOMER_2348 or MetaCyc_GHSL_1385_MONOMER_2349 or MetaCyc_GHSL_1385_MONOMER_2350 or MetaCyc_GHSL_1385_MONOMER_2351 or MetaCyc_GHSL_1385_MONOMER_2352 or MetaCyc_GHSL_1385_MONOMER_2353 or MetaCyc_GHSL_1385_MONOMER_2354 or MetaCyc_GHSL_1385_MONOMER_2355 or MetaCyc_GHSL_1385_MONOMER_2356 or MetaCyc_GHSL_1385_MONOMER_2357 or MetaCyc_GHSL_1385_MONOMER_2358 or MetaCyc_GHSL_1385_MONOMER_2359 or MetaCyc_GHSL_1385_MONOMER_2360 or MetaCyc_GHSL_1385_MONOMER_2361 or MetaCyc_GHSL_1385_MONOMER_2362 or MetaCyc_GHSL_1385_MONOMER_2363 or MetaCyc_GHSL_1385_MONOMER_2364 or MetaCyc_GHSL_1385_MONOMER_2365 or MetaCyc_GHSL_1385_MONOMER_2366 or MetaCyc_GHSL_1385_MONOMER_2367 or MetaCyc_GHSL_1385_MONOMER_2368 or MetaCyc_GHSL_1385_MONOMER_2369 or MetaCyc_GHSL_1385_MONOMER_2370 or MetaCyc_GHSL_1385_MONOMER_2371 or MetaCyc_GHSL_1385_MONOMER_2372 or MetaCyc_GHSL_1385_MONOMER_2373 or MetaCyc_GHSL_1385_MONOMER_2374 or MetaCyc_GHSL_1385_MONOMER_2375 or MetaCyc_GHSL_1385_MONOMER_2376 or MetaCyc_GHSL_1385_MONOMER_2377 or MetaCyc_GHSL_1385_MONOMER_2378 or MetaCyc_GHSL_1385_MONOMER_2379 or MetaCyc_GHSL_1385_MONOMER_2380 or MetaCyc_GHSL_1385_MONOMER_2381 or MetaCyc_GHSL_1385_MONOMER_2382 or MetaCyc_GHSL_1385_MONOMER_2383 or MetaCyc_GHSL_1385_MONOMER_2384 or MetaCyc_GHSL_1385_MONOMER_2385 or MetaCyc_GHSL_1385_MONOMER_2386 or MetaCyc_GHSL_1385_MONOMER_2387 or MetaCyc_GHSL_1385_MONOMER_2388 or MetaCyc_GHSL_1385_MONOMER_2389 or MetaCyc_GHSL_1385_MONOMER_2390 or MetaCyc_GHSL_1385_MONOMER_2391 or MetaCyc_GHSL_1385_MONOMER_2392 or MetaCyc_GHSL_1385_MONOMER_2393 or MetaCyc_GHSL_1385_MONOMER_2394 or MetaCyc_GHSL_1385_MONOMER_2395 or MetaCyc_GHSL_1385_MONOMER_2396 or MetaCyc_GHSL_1385_MONOMER_2397 or MetaCyc_GHSL_1385_MONOMER_2398 or MetaCyc_GHSL_1385_MONOMER_2399 or MetaCyc_GHSL_1385_MONOMER_2400 or MetaCyc_GHSL_1385_MONOMER_2401 or MetaCyc_GHSL_1385_MONOMER_2402 or MetaCyc_GHSL_1385_MONOMER_2403 or MetaCyc_GHSL_1385_MONOMER_2404 or MetaCyc_GHSL_1385_MONOMER_2405 or MetaCyc_GHSL_1385_MONOMER_2406 or MetaCyc_GHSL_1385_MONOMER_2407 or MetaCyc_GHSL_1385_MONOMER_2408 or MetaCyc_GHSL_1385_MONOMER_2409 or MetaCyc_GHSL_1385_MONOMER_2410 or MetaCyc_GHSL_1385_MONOMER_2411 or MetaCyc_GHSL_1385_MONOMER_2412 or MetaCyc_GHSL_1385_MONOMER_2413 or MetaCyc_GHSL_1385_MONOMER_2414 or MetaCyc_GHSL_1385_MONOMER_2415 or MetaCyc_GHSL_1385_MONOMER_2416 or MetaCyc_GHSL_1385_MONOMER_2417 or MetaCyc_GHSL_1385_MONOMER_2418 or MetaCyc_GHSL_1385_MONOMER_2419 or MetaCyc_GHSL_1385_MONOMER_2420 or MetaCyc_GHSL_1385_MONOMER_2421 or MetaCyc_GHSL_1385_MONOMER_2422 or MetaCyc_GHSL_1385_MONOMER_2423 or MetaCyc_GHSL_1385_MONOMER_2424 or MetaCyc_GHSL_1385_MONOMER_2425 or MetaCyc_GHSL_1385_MONOMER_2426 or MetaCyc_GHSL_1385_MONOMER_2427 or MetaCyc_GHSL_1385_MONOMER_2428 or MetaCyc_GHSL_1385_MONOMER_2429 or MetaCyc_GHSL_1385_MONOMER_2430 or MetaCyc_GHSL_1385_MONOMER_2431 or MetaCyc_GHSL_1385_MONOMER_2432 or MetaCyc_GHSL_1385_MONOMER_2433 or MetaCyc_GHSL_1385_MONOMER_2434 or MetaCyc_GHSL_1385_MONOMER_2435 or MetaCyc_GHSL_1385_MONOMER_2436 or MetaCyc_GHSL_1385_MONOMER_2437 or MetaCyc_GHSL_1385_MONOMER_2438 or MetaCyc_GHSL_1385_MONOMER_2439 or MetaCyc_GHSL_1385_MONOMER_2440 or MetaCyc_GHSL_1385_MONOMER_2441 or MetaCyc_GHSL_1385_MONOMER_2442 or MetaCyc_GHSL_1385_MONOMER_2443 or MetaCyc_GHSL_1385_MONOMER_2444 or MetaCyc_GHSL_1385_MONOMER_2445 or MetaCyc_GHSL_1385_MONOMER_2446 or MetaCyc_GHSL_1385_MONOMER_2447 or MetaCyc_GHSL_1385_MONOMER_2448 or MetaCyc_GHSL_1385_MONOMER_2449 or MetaCyc_GHSL_1385_MONOMER_2450 or MetaCyc_GHSL_1385_MONOMER_2451 or MetaCyc_GHSL_1385_MONOMER_2452 or MetaCyc_GHSL_1385_MONOMER_2453 or MetaCyc_GHSL_1385_MONOMER_2454 or MetaCyc_GHSL_1385_MONOMER_2455 or MetaCyc_GHSL_1385_MONOMER_2456 or MetaCyc_GHSL_1385_MONOMER_2457 or MetaCyc_GHSL_1385_MONOMER_2458 or MetaCyc_GHSL_1385_MONOMER_2459 or MetaCyc_GHSL_1385_MONOMER_2460 or MetaCyc_GHSL_1385_MONOMER_2461 or MetaCyc_GHSL_1385_MONOMER_2462

Subsystem: Glycolysis / Gluconeogenesis